Glutathione metabolism in Latilactobacillus curvatus
Subsystem of Latilactobacillus_curvatus_ELA204092__testmultiplegenomes.RAST.fbamodel (TheMEMOLab/SalmonMicrobialGenomeAtlas_SMGA), a genome-scale metabolic model of Latilactobacillus curvatus. It holds 3 reactions and 4 genes.
The model file names no subsystems; reactions are grouped by the subsystem or pathway that their identifiers have in BiGG, VMH, KEGG or MetaCyc, so a group may be only a fragment of its pathway.

1. L cysteinylglycine dipeptidase (rxn00650_c0), EC 3.4.11.1, 3.4.11.2, 3.4.11.23
   H2O + Cys-Gly <-> Glycine + L-Cysteine  (cytosol_0)
   Genes: Latilactobacillus_curvatus_ELA204092__testmultiplegenomes.RAST.CDS.1576

2. gamma-L-Glutamyl-L-cysteine:glycine ligase (ADP-forming) (rxn00351_c0), EC 6.3.2.3
   ATP + Glycine + gamma-Glutamylcysteine -> ADP + Phosphate + GSH + H+  (cytosol_0)
   Genes: Latilactobacillus_curvatus_ELA204092__testmultiplegenomes.RAST.CDS.1868 or Latilactobacillus_curvatus_ELA204092__testmultiplegenomes.RAST.CDS.570

3. L-Glutamate:L-cysteine gamma-ligase (ADP-forming) (rxn00646_c0), EC 6.3.2.2
   ATP + L-Glutamate + L-Cysteine -> ADP + Phosphate + H+ + gamma-Glutamylcysteine  (cytosol_0)
   Genes: (Latilactobacillus_curvatus_ELA204092__testmultiplegenomes.RAST.CDS.1868 or Latilactobacillus_curvatus_ELA204092__testmultiplegenomes.RAST.CDS.570) or Latilactobacillus_curvatus_ELA204092__testmultiplegenomes.RAST.CDS.1867